Vitamins and Cofactor Biosynthesis in an organism or community that the file does not name
Subsystem of SRR9205708.asm1 (Gibbons-Lab/2021_microbiome_course_data), a genome-scale metabolic model of an organism or community that the file does not name. It holds 7 reactions and 4 genes.
The model file names no subsystems; reactions are grouped by the subsystem or pathway that their identifiers have in BiGG, VMH, KEGG or MetaCyc, so a group may be only a fragment of its pathway.

- Adenosyl-cobyric acid + 1-Aminopropan-2-ol + ATP → Adenosyl cobinamide + ADP + H+ + Phosphate in the cytosol. Adenosylcobinamide-phosphate synthase (EC 6.3.1.10), encoded by k141_32_80.
- Adenosyl-cobyric acid + D-1-Aminopropan-2-ol O-phosphate + ATP → Adenosyl cobinamide phosphate + ADP + H+ + Phosphate in the cytosol. Adenosylcobinamide-phosphate synthase (EC 6.3.1.10), encoded by k141_32_80.
- 4-Amino-5-hydroxymethyl-2-methylpyrimidine + CTP → 4-Amino-2-methyl-5-phosphomethylpyrimidine + CDP + H+ in the cytosol. Hydroxymethylpyrimidine kinase (CTP), encoded by k141_119_2.
- 4-Amino-5-hydroxymethyl-2-methylpyrimidine + UTP → 4-Amino-2-methyl-5-phosphomethylpyrimidine + H+ + UDP in the cytosol. Hydroxymethylpyrimidine kinase (UTP), encoded by k141_119_2.
- 4-Amino-5-hydroxymethyl-2-methylpyrimidine + GTP → 4-Amino-2-methyl-5-phosphomethylpyrimidine + GDP + H+ in the cytosol. Hydroxymethylpyrimidine kinase (GTP), encoded by k141_119_2.
- FADH2 + H+ + 5,10-Methylenetetrahydrofolate → 5-Methyltetrahydrofolate + FAD in the cytosol. 5,10-methylenetetrahydrofolate reductase (FADH2) (EC 1.7.99.5), encoded by k141_42_4.
- D-4'-Phosphopantothenate + CTP + L-Cysteine → N-((R)-4-Phosphopantothenoyl)-L-cysteine + CDP + H+ + Phosphate in the cytosol. Phosphopantothenate-cysteine ligase (EC 6.3.2.5), encoded by k141_80_34.

Genes: k141_32_80, k141_119_2, k141_42_4, k141_80_34